# 1-Acyl-sn-glycero-3-phosphoglycerol (N-C14:1) metabolism (SMP0698797)

Organism: Providencia alcalifaciens DSM 30120
Category: Metabolite Pathway / Metabolic
Propagated by homology from SMP0653498

## Description
The metabolism of 1-Acyl-sn-glycero-3-phosphoethanolamine compounds represents a tightly coordinated sequence of biosynthetic and degradative processes that connect lipid metabolism with central carbon pathways such as glycolysis. The pathway typically begins with the formation of glycerol 3-phosphate, generated through the NADPH-dependent reduction of dihydroxyacetone phosphate (DHAP) by glycerol-3-phosphate dehydrogenase, linking the lipid pathway to glycolytic intermediates. This glycerol 3-phosphate then serves as a foundational scaffold for phospholipid biosynthesis. In the first acylation step, glycerol-3-phosphate acyltransferase transfers an acyl group from a corresponding acyl-CoA (such as lauroyl-, myristoyl-, or palmitoyl-CoA) to the sn-1 position, producing a lysophosphatidic acid (LysoPA) species. A second acyl chain, typically unsaturated, is added at the sn-2 position by 1-acylglycerol-3-phosphate O-acyltransferase, forming a fully acylated phosphatidic acid (PA). This PA is then activated by CDP-diglyceride synthetase using cytidine triphosphate (CTP) to yield CDP-diacylglycerol (CDP-DG), a key intermediate in the biosynthesis of phospholipids. Through the action of phosphatidylserine synthase, L-serine is incorporated to form phosphatidylserine (PS), which is subsequently decarboxylated by phosphatidylserine decarboxylase to produce phosphatidylethanolamine (PE). This PE can then undergo N-acylation of its ethanolamine headgroup, catalyzed by phospholipase A1, which transfers an additional acyl group (often saturated) from an acyl-CoA to form 1-Acyl-sn-glycero-3-phosphoethanolamine (N-acyl-PE). At this point, the N-acyl-PE molecule may function as a membrane-associated signaling or structural lipid. However, it can also be routed back into central metabolism. Glycerophosphoryl diester phosphodiesterase hydrolyzes the compound to yield 1-acyl-sn-glycerol 3-phosphate, ethanolamine, and a proton. The liberated ethanolamine is further catabolized by ethanolamine ammonia-lyase, which converts it into acetaldehyde and ammonia. Acetaldehyde is then oxidized by acetaldehyde dehydrogenase in the presence of NAD⁺ and Coenzyme A to form acetyl-CoA, a core metabolic intermediate that feeds directly into the TCA cycle or glycolysis via the acetyl-CoA.